AGORA2 Acinetobacter baumannii MSP4 16: Unassigned
Organism: Acinetobacter baumannii MSP4 16
5 reactions and 4 genes.

- ATP + H+ + Propionate → Propinol adenylate + Diphosphate in the cytosol. Propanoate:CoA ligase (AMP-forming) irreversible, encoded by G347_RS25650.
- Propinol adenylate + CoA ⇌ AMP + H+ + Propanoyl-CoA in the cytosol. Propinol Adenylate:Coa Ligase (AMP-Forming) Ec:6.2.1.17 Ec:6.2.1.1, encoded by G347_RS25650. MetaNetX MNXR5630.
- ATP + D-glycerate → 3-Phospho-D-glycerate + ADP + H+ in the cytosol. ATP:(R)-Glycerate 3-Phosphotransferase Ec:2.7.1.31, encoded by G347_RS34605. MetaNetX MNXR2756.
- Isocitrate + NADP+ ⇌ oxalatosuccinate(3-) + H+ + NADPH in the cytosol. Isocitrate:NADP+ Oxidoreductase (Decarboxylating) Ec:1.1.1.42, encoded by G347_RS35250 or G347_RS35260. KEGG R01899; MetaNetX MNXR105340.
- oxalatosuccinate(3-) + H+ → 2-Oxoglutarate + CO2 in the cytosol. Oxalosuccinate:NADP+ Oxidoreductase (Decarboxylating) Ec:1.1.1.42, encoded by G347_RS35260 or G347_RS35250. KEGG R00268; MetaNetX MNXR105305.